faecalibacterium_taiwanense (brovolia/bacmodel): oleate biosynthesis IV (anaerobic)
Organism: Faecalibacterium taiwanense
75 reactions and 4 genes.

1. Dodecanoyl-[acyl-carrier protein]:malonyl-CoA C-acyltransferase(decarboxylating, oxoacyl- and enoyl-reducing) (rxn05324_c0), EC 1.3.1.9
   H+ + NADH + (2E)-Dodecenoyl-[acp] → NAD + Dodecanoyl-ACP  (cytosol)
   Genes: scaffold2_size492260_162

2. dodecanoyl-[acyl-carrier-protein]:malonyl-[acyl-carrier-protein] C-acyltransferase (decarboxylating) (rxn05345_c0), EC 2.3.1.179, 2.3.1.41
   H+ + Dodecanoyl-ACP + Malonyl-acyl-carrierprotein- → CO2 + 3-oxotetradecanoyl-acp + ACP  (cytosol)
   Genes: scaffold2_size492260_158 or scaffold2_size492260_163

3. (3R)-3-Hydroxytetradecanoyl-[acyl-carrier-protein]:NADP+ oxidoreductase (rxn05342_c0), EC 1.1.1.100
   NADP + HMA ⇌ H+ + NADPH + 3-oxotetradecanoyl-acp  (cytosol)
   Genes: scaffold2_size492260_159

4. (3R)-3-Hydroxybutanoyl-[acyl-carrier-protein] hydro-lyase (rxn05329_c0), EC 4.2.1.59
   (R)-3-Hydroxybutanoyl-[acyl-carrier protein] → H2O + But-2-enoyl-[acyl-carrier protein]  (cytosol)

5. Butyryl-[acyl-carrier protein]:malonyl-CoA C-acyltransferase(decarboxylating, oxoacyl- and enoyl-reducing) (rxn05322_c0), EC 1.3.1.9
   H+ + NADH + But-2-enoyl-[acyl-carrier protein] → NAD + Butyryl-ACP  (cytosol)
   Genes: scaffold2_size492260_162

6. butyryl-[acyl-carrier protein]:malonyl-[acyl-carrier-protein] C-acyltransferase (decarboxylating) (rxn05346_c0), EC 2.3.1.179, 2.3.1.41
   H+ + Butyryl-ACP + Malonyl-acyl-carrierprotein- → CO2 + 3-Oxohexanoyl-[acp] + ACP  (cytosol)
   Genes: scaffold2_size492260_158 or scaffold2_size492260_163

7. (3R)-3-Hydroxyhexanoyl-[acyl-carrier-protein]:NADP+ oxidoreductase (rxn05337_c0), EC 1.1.1.100
   NADP + D-3-Hydroxyhexanoyl-[acp] ⇌ H+ + NADPH + 3-Oxohexanoyl-[acp]  (cytosol)
   Genes: scaffold2_size492260_159

8. 3-hydroxyacyl-[acyl-carrier-protein] dehydratase (n-C4:0) (rxn07981_c0), EC 4.2.1.59
   (R)-3-Hydroxyacyl-[acyl-carrier protein] ⇌ H2O + But-2-enoyl-[acyl-carrier protein]  (cytosol)

9. (3R)-3-Hydroxybutanoyl-[acyl-carrier-protein] hydro-lyase (rxn05330_c0), EC 4.2.1.59
   D-3-Hydroxyhexanoyl-[acp] ⇌ H2O + (2E)-Hexenoyl-[acp]  (cytosol)

10. Hexanoyl-[acyl-carrier protein]:malonyl-CoA C-acyltransferase(decarboxylating, oxoacyl- and enoyl-reducing) (rxn05326_c0), EC 1.3.1.9
   H+ + NADH + (2E)-Hexenoyl-[acp] → NAD + Hexanoyl-ACP  (cytosol)
   Genes: scaffold2_size492260_162

11. hexanoyl-[acyl-carrier protein]:malonyl-[acyl-carrier-protein] C-acyltransferase (decarboxylating) (rxn05350_c0), EC 2.3.1.179, 2.3.1.41
   H+ + Hexanoyl-ACP + Malonyl-acyl-carrierprotein- → CO2 + 3-oxooctanoyl-acp + ACP  (cytosol)
   Genes: scaffold2_size492260_158 or scaffold2_size492260_163

12. (3R)-3-Hydroxyoctanoyl-[acyl-carrier-protein]:NADP+ oxidoreductase (rxn05341_c0), EC 1.1.1.100
   NADP + (R)-3-Hydroxyoctanoyl-[acyl-carrier protein] ⇌ H+ + NADPH + 3-oxooctanoyl-acp  (cytosol)
   Genes: scaffold2_size492260_159

13. (3R)-3-Hydroxypalmitoyl-[acyl-carrier-protein] hydro-lyase (rxn05332_c0), EC 4.2.1.59
   R-3-hydroxypalmitoyl-acyl-carrierprotein- ⇌ H2O + (2E)-Hexadecenoyl-[acp]  (cytosol)

14. Hexadecanoyl-[acyl-carrier protein]:malonyl-CoA C-acyltransferase(decarboxylating, oxoacyl- and enoyl-reducing) (rxn05328_c0), EC 1.3.1.9
   H+ + NADH + (2E)-Hexadecenoyl-[acp] → NAD + hexadecanoyl-acp  (cytosol)
   Genes: scaffold2_size492260_162

15. trans hexadecenoyl-[acp] reductase (rxn08392_c0), EC 1.3.1.9
   H+ + NADH + (2E)-Hexadecenoyl-[acp] → NAD + Palmitoyl-ACP  (cytosol)
   Genes: scaffold2_size492260_162

16. 3-oxoacyl-[acyl-carrier-protein] synthase (n-C18:0) (rxn08001_c0), EC 2.3.1.179, 2.3.1.41
   H+ + Malonyl-acyl-carrierprotein- + Palmitoyl-ACP → CO2 + ACP + 3-Oxooctadecanoyl-[acyl-carrier protein]  (cytosol)
   Genes: scaffold2_size492260_158

17. 3-oxoacyl-[acyl-carrier-protein] reductase (n-C18:0) (rxn07992_c0), EC 1.1.1.100
   H+ + NADPH + 3-Oxooctadecanoyl-[acyl-carrier protein] ⇌ NADP + R-3-Hydroxyoctadecanoyl-acyl-carrierprotein-  (cytosol)
   Genes: scaffold2_size492260_159

18. 3-hydroxyacyl-[acyl-carrier-protein] dehydratase (n-C18:0) (rxn07979_c0), EC 4.2.1.59
   R-3-Hydroxyoctadecanoyl-acyl-carrierprotein- → H2O + trans-octadec-2-enoyl-[acyl-carrier protein]  (cytosol)

19. (3R)-3-Hydroxybutanoyl-[acyl-carrier-protein] hydro-lyase (rxn05334_c0), EC 4.2.1.59
   (R)-3-Hydroxyoctanoyl-[acyl-carrier protein] → H2O + (2E)-Octenoyl-[acp]  (cytosol)

20. Octanoyl-[acyl-carrier protein]:malonyl-CoA C-acyltransferase(decarboxylating, oxoacyl- and enoyl-reducing) (rxn05325_c0), EC 1.3.1.9
   H+ + NADH + (2E)-Octenoyl-[acp] → NAD + Octanoyl-ACP  (cytosol)
   Genes: scaffold2_size492260_162

21. Octanoyl-[acyl-carrier protein]:malonyl-[acyl-carrier-protein] C-acyltransferase (decarboxylating) (rxn05343_c0), EC 2.3.1.179, 2.3.1.41
   H+ + Octanoyl-ACP + Malonyl-acyl-carrierprotein- → CO2 + 3-oxodecanoyl-acp + ACP  (cytosol)
   Genes: scaffold2_size492260_158 or scaffold2_size492260_163

22. (3R)-3-Hydroxydecanoyl-[acyl-carrier-protein]:NADP+ oxidoreductase (rxn05338_c0), EC 1.1.1.100
   H+ + NADPH + 3-oxodecanoyl-acp → NADP + (R)-3-Hydroxydecanoyl-[acyl-carrier protein]  (cytosol)
   Genes: scaffold2_size492260_159

23. (3R)-3-Hydroxybutanoyl-[acyl-carrier-protein] hydro-lyase (rxn05333_c0), EC 4.2.1.59
   (R)-3-Hydroxydecanoyl-[acyl-carrier protein] ⇌ H2O + (2E)-Decenoyl-[acp]  (cytosol)

24. Decanoyl-[acyl-carrier protein]:malonyl-CoA C-acyltransferase(decarboxylating, oxoacyl- and enoyl-reducing) (rxn05327_c0), EC 1.3.1.9
   H+ + NADH + (2E)-Decenoyl-[acp] → NAD + Decanoyl-ACP  (cytosol)
   Genes: scaffold2_size492260_162

25. Decanoyl-[acyl-carrier protein]:malonyl-[acyl-carrier-protein] C-acyltransferase (decarboxylating) (rxn05348_c0), EC 2.3.1.179, 2.3.1.41
   H+ + Decanoyl-ACP + Malonyl-acyl-carrierprotein- → CO2 + 3-oxododecanoyl-acp + ACP  (cytosol)
   Genes: scaffold2_size492260_158 or scaffold2_size492260_163

26. (3R)-3-Hydroxydodecanoyl-[acyl-carrier-protein]:NADP+ oxidoreductase (rxn05340_c0), EC 1.1.1.100
   NADP + D-3-Hydroxydodecanoyl-[acp] ⇌ H+ + NADPH + 3-oxododecanoyl-acp  (cytosol)
   Genes: scaffold2_size492260_159

27. (3R)-3-Hydroxypalmitoyl-[acyl-carrier-protein] hydro-lyase (rxn05335_c0), EC 4.2.1.59
   HMA ⇌ H2O + (2E)-Tetradecenoyl-[acp]  (cytosol)

28. Tetradecanoyl-[acyl-carrier protein]:malonyl-CoA C-acyltransferase(decarboxylating, oxoacyl- and enoyl-reducing) (rxn05323_c0), EC 1.3.1.9
   H+ + NADH + (2E)-Tetradecenoyl-[acp] → NAD + Myristoyl-ACP  (cytosol)
   Genes: scaffold2_size492260_162

29. Tetradecanoyl-[acyl-carrier protein]:malonyl-[acyl-carrier-protein] C-acyltransferase (decarboxylating) (rxn05344_c0), EC 2.3.1.179, 2.3.1.41
   H+ + Myristoyl-ACP + Malonyl-acyl-carrierprotein- → CO2 + 3-oxohexadecanoyl-acp + ACP  (cytosol)
   Genes: scaffold2_size492260_158 or scaffold2_size492260_163

30. (3R)-3-Hydroxypalmitoyl-[acyl-carrier-protein]:NADP+ oxidoreductase (rxn05336_c0), EC 1.1.1.100
   NADP + R-3-hydroxypalmitoyl-acyl-carrierprotein- ⇌ H+ + NADPH + 3-oxohexadecanoyl-acp  (cytosol)
   Genes: scaffold2_size492260_159

31. (3R)-3-Hydroxybutanoyl-[acyl-carrier protein]:NADP+ oxidoreductase (rxn05339_c0), EC 1.1.1.100
   NADP + (R)-3-Hydroxybutanoyl-[acyl-carrier protein] ⇌ H+ + NADPH + Acetoacetyl-ACP  (cytosol)
   Genes: scaffold2_size492260_159

32. Acyl-[acyl-carrier-protein]:malonyl-[acyl-carrier-protein] C-acyltransferase (decarboxylating) (rxn05347_c0), EC 2.3.1.179, 2.3.1.41
   H+ + Malonyl-acyl-carrierprotein- + Acetyl-ACP → CO2 + Acetoacetyl-ACP + ACP  (cytosol)
   Genes: scaffold2_size492260_158 or scaffold2_size492260_163

33. 4-methyl-3-oxo-hexanoyl-ACP:NADP+ oxidoreductase (rxn05360_c0), EC 1.1.1.100
   H+ + NADPH + 4-methyl-3-oxo-hexanoyl-ACP ⇌ NADP + 4-methyl-3-hydroxy-hexanoyl-ACP  (cytosol)
   Genes: scaffold2_size492260_159

34. 6-methyl-3-oxo-octanoyl-ACP:NADP+ oxidoreductase (rxn05364_c0), EC 1.1.1.100
   H+ + NADPH + 6-methyl-3-oxo-octanoyl-ACP ⇌ NADP + 6-methyl-3-hydroxy-octanoyl-ACP  (cytosol)
   Genes: scaffold2_size492260_159

35. 8-methyl-3-oxo-decanoyl-ACP:NADP+ oxidoreductase (rxn05368_c0), EC 1.1.1.100
   H+ + NADPH + 8-methyl-3-oxo-decanoyl-ACP ⇌ NADP + 8-methyl-3-hydroxy-decanoyl-ACP  (cytosol)
   Genes: scaffold2_size492260_159

36. 10-methyl-3-oxo-dodecanoyl-ACP:NADP+ oxidoreductase (rxn05372_c0), EC 1.1.1.100
   H+ + NADPH + 10-methyl-3-oxo-dodecanoyl-ACP ⇌ NADP + 10-methyl-3-hydroxy-dodecanoyl-ACP  (cytosol)
   Genes: scaffold2_size492260_159

37. 12-methyl-3-oxo-tetra-decanoyl-ACP:NADP+ oxidoreductase (rxn05376_c0), EC 1.1.1.100
   H+ + NADPH + 12-methyl-3-oxo-tetra-decanoyl-ACP ⇌ NADP + 12-methyl-3-hydroxy-tetra-decanoyl-ACP  (cytosol)
   Genes: scaffold2_size492260_159

38. 14-methyl-3-oxo-hexa-decanoyl-ACP:NADP+ oxidoreductase (rxn05380_c0), EC 1.1.1.100
   H+ + NADPH + 14-methyl-3-oxo-hexa-decanoyl-ACP ⇌ NADP + 14-methyl-3-hydroxy-hexa-decanoyl-ACP  (cytosol)
   Genes: scaffold2_size492260_159

39. 5-methyl-3-oxo-hexanoyl-ACP:NADP+ oxidoreductase (rxn05385_c0), EC 1.1.1.100
   H+ + NADPH + 5-methyl-3-oxo-hexanoyl-ACP ⇌ NADP + 5-methyl-3-hydroxy-hexanoyl-ACP  (cytosol)
   Genes: scaffold2_size492260_159

40. 7-methyl-3-oxo-octanoyl-ACP:NADP+ oxidoreductase (rxn05389_c0), EC 1.1.1.100
   H+ + NADPH + 7-methyl-3-oxo-octanoyl-ACP ⇌ NADP + 7-methyl-3-hydroxy-octanoyl-ACP  (cytosol)
   Genes: scaffold2_size492260_159

41. 9-methyl-3-oxo-decanoyl-ACP:NADP+ oxidoreductase (rxn05393_c0), EC 1.1.1.100
   H+ + NADPH + 9-methyl-3-oxo-decanoyl-ACP ⇌ NADP + 9-methyl-3-hydroxy-decanoyl-ACP  (cytosol)
   Genes: scaffold2_size492260_159

42. 11-methyl-3-oxo-dodecanoyl-ACP:NADP+ oxidoreductase (rxn05397_c0), EC 1.1.1.100
   H+ + NADPH + 11-methyl-3-oxo-dodecanoyl-ACP ⇌ NADP + 11-methyl-3-hydroxy-dodecanoyl-ACP  (cytosol)
   Genes: scaffold2_size492260_159

43. 13-methyl-3-oxo-tetra-decanoyl-ACP:NADP+ oxidoreductase (rxn05401_c0), EC 1.1.1.100
   H+ + NADPH + 13-methyl-3-oxo-tetra-decanoyl-ACP ⇌ NADP + 13-methyl-3-hydroxy-tetra-decanoyl-ACP  (cytosol)
   Genes: scaffold2_size492260_159

44. 15-methyl-3-oxo-hexa-decanoyl-ACP:NADP+ oxidoreductase (rxn05405_c0), EC 1.1.1.100
   H+ + NADPH + 15-methyl-3-oxo-hexa-decanoyl-ACP ⇌ NADP + 15-methyl-3-hydroxy-hexa-decanoyl-ACP  (cytosol)
   Genes: scaffold2_size492260_159

45. 4-methyl-3-oxo-pentanoyl-ACP:NADP+ oxidoreductase (rxn05410_c0), EC 1.1.1.100
   H+ + NADPH + 4-methyl-3-oxo-pentanoyl-ACP ⇌ NADP + 4-methyl-3-hydroxy-pentanoyl-ACP  (cytosol)
   Genes: scaffold2_size492260_159

46. 6-methyl-3-oxo-heptanoyl-ACP:NADP+ oxidoreductase (rxn05414_c0), EC 1.1.1.100
   H+ + NADPH + 6-methyl-3-oxo-heptanoyl-ACP ⇌ NADP + 6-methyl-3-hydroxy-heptanoyl-ACP  (cytosol)
   Genes: scaffold2_size492260_159

47. 8-methyl-3-oxo-nonanoyl-ACP:NADP+ oxidoreductase (rxn05418_c0), EC 1.1.1.100
   H+ + NADPH + 8-methyl-3-oxo-nonanoyl-ACP ⇌ NADP + 8-methyl-3-hydroxy-nonanoyl-ACP  (cytosol)
   Genes: scaffold2_size492260_159

48. 10-methyl-3-oxo-undecanoyl-ACP:NADP+ oxidoreductase (rxn05422_c0), EC 1.1.1.100
   H+ + NADPH + 10-methyl-3-oxo-undecanoyl-ACP ⇌ NADP + 10-methyl-3-hydroxy-undecanoyl-ACP  (cytosol)
   Genes: scaffold2_size492260_159

49. 12-methyl-3-oxo-tridecanoyl-ACP:NADP+ oxidoreductase (rxn05426_c0), EC 1.1.1.100
   H+ + NADPH + 12-methyl-3-oxo-tridecanoyl-ACP ⇌ NADP + 12-methyl-3-hydroxy-tridecanoyl-ACP  (cytosol)
   Genes: scaffold2_size492260_159

50. 14-methyl-3-oxo-pentadecanoyl-ACP:NADP+ oxidoreductase (rxn05430_c0), EC 1.1.1.100
   H+ + NADPH + 14-methyl-3-oxo-pentadecanoyl-ACP ⇌ NADP + 14-methyl-3-hydroxy-pentadecanoyl-ACP  (cytosol)
   Genes: scaffold2_size492260_159

51. 3-Hydroxyoctodecanoyl-ACP:NADP+ oxidoreductase (rxn05461_c0), EC 1.1.1.100
   H+ + NADPH + 3-Oxooctodecanoyl-ACP ⇌ NADP + 3-Hydroxyoctodecanoyl-ACP  (cytosol)
   Genes: scaffold2_size492260_159

52. acyl-[acyl-carrier-protein]:NAD+ oxidoreductase (rxn05994_c0), EC 1.3.1.9
   H+ + NADH + trans-2,3-Dehydroacyl-[acyl-carrier protein] → NAD + Acyl-[acyl-carrier protein]  (cytosol)
   Genes: scaffold2_size492260_162

53. (3R)-3-Hydroxypalmitoyl-[acyl-carrier protein] hydro-lyase (rxn06698_c0), EC 4.2.1.59
   R-3-hydroxypalmitoyl-acyl-carrierprotein- ⇌ H2O + 2-Hexadecenoyl-[acyl-carrier protein]  (cytosol)

54. rxn07579 (rxn07579_c0), EC 1.3.1.9
   H+ + NADH + (2E)-Octadecenoyl-[acp] → NAD + Stearoyl-[acyl-carrier protein]  (cytosol)
   Genes: scaffold2_size492260_162

55. 3-oxoacyl-[acyl-carrier-protein] synthase (n-C12:1) (rxn07997_c0), EC 2.3.1.179, 2.3.1.41
   H+ + Malonyl-acyl-carrierprotein- + cis-dec-3-enoyl-[acyl-carrier protein] → CO2 + ACP + 3-oxo-cis-dodec-5-enoyl-[acyl-carrier protein]  (cytosol)
   Genes: scaffold2_size492260_158

56. 3-oxoacyl-[acyl-carrier-protein] reductase (n-C12:1) (rxn07987_c0), EC 1.1.1.100
   H+ + NADPH + 3-oxo-cis-dodec-5-enoyl-[acyl-carrier protein] ⇌ NADP + (R)-3-hydroxy-cis-dodec-5-enoyl-[acyl-carrier protein]  (cytosol)
   Genes: scaffold2_size492260_159

57. 3-hydroxyacyl-[acyl-carrier-protein] dehydratase (n-C12:1) (rxn07976_c0), EC 4.2.1.59
   (R)-3-hydroxy-cis-dodec-5-enoyl-[acyl-carrier protein] → H2O + trans-3-cis-5-dodecenoyl-[acyl-carrier protein]  (cytosol)

58. enoyl-[acyl-carrier-protein] reductase (NADH) (n-C12:1) (rxn08386_c0), EC 1.3.1.9
   H+ + NADH + trans-3-cis-5-dodecenoyl-[acyl-carrier protein] ⇌ NAD + cis-dodec-5-enoyl-[acyl-carrier protein]  (cytosol)
   Genes: scaffold2_size492260_162

59. 3-oxoacyl-[acyl-carrier-protein] synthase (n-C14:1) (rxn07998_c0), EC 2.3.1.179, 2.3.1.41
   H+ + Malonyl-acyl-carrierprotein- + cis-dodec-5-enoyl-[acyl-carrier protein] → CO2 + ACP + 3-oxo-cis-myristol-7-eoyl-[acyl-carrier protein]  (cytosol)
   Genes: scaffold2_size492260_158

60. 3-oxoacyl-[acyl-carrier-protein] reductase (n-C14:1) (rxn07989_c0), EC 1.1.1.100
   H+ + NADPH + 3-oxo-cis-myristol-7-eoyl-[acyl-carrier protein] ⇌ NADP + (R)-3-hydroxy-cis-myristol-7-eoyl-[acyl-carrier protein]  (cytosol)
   Genes: scaffold2_size492260_159

61. 3-hydroxyacyl-[acyl-carrier-protein] dehydratase (n-C14:1) (rxn07977_c0), EC 4.2.1.59
   (R)-3-hydroxy-cis-myristol-7-eoyl-[acyl-carrier protein] → H2O + trans-3-cis-7-myristoleoyl-[acyl-carrier protein]  (cytosol)

62. enoyl-[acyl-carrier-protein] reductase (NADH) (n-C14:1) (rxn08390_c0), EC 1.3.1.9
   H+ + NADH + trans-3-cis-7-myristoleoyl-[acyl-carrier protein] ⇌ NAD + Tetradecenoyl-ACP  (cytosol)
   Genes: scaffold2_size492260_162

63. 3-oxoacyl-[acyl-carrier-protein] synthase (n-C16:1) (rxn08000_c0), EC 2.3.1.179, 2.3.1.41
   H+ + Malonyl-acyl-carrierprotein- + Tetradecenoyl-ACP → CO2 + ACP + 3-oxo-cis-palm-9-eoyl-[acyl-carrier protein]  (cytosol)
   Genes: scaffold2_size492260_158

64. 3-oxoacyl-[acyl-carrier-protein] reductase (n-C16:1) (rxn07991_c0), EC 1.1.1.100
   H+ + NADPH + 3-oxo-cis-palm-9-eoyl-[acyl-carrier protein] ⇌ NADP + (R)-3-hydroxy-cis-palm-9-eoyl-[acyl-carrier protein]  (cytosol)
   Genes: scaffold2_size492260_159

65. 3-hydroxyacyl-[acyl-carrier-protein] dehydratase (n-C16:1) (rxn07978_c0), EC 4.2.1.59
   (R)-3-hydroxy-cis-palm-9-eoyl-[acyl-carrier protein] → H2O + trans-3-cis-9-palmitoleoyl-[acyl-carrier protein]  (cytosol)

66. enoyl-[acyl-carrier-protein] reductase (NADH) (n-C16:1) (rxn08394_c0), EC 1.3.1.9
   H+ + NADH + trans-3-cis-9-palmitoleoyl-[acyl-carrier protein] ⇌ NAD + Hexadecenoyl-ACP  (cytosol)
   Genes: scaffold2_size492260_162

67. 3-oxoacyl-[acyl-carrier-protein] synthase (n-C18:1) (rxn08002_c0), EC 2.3.1.179, 2.3.1.41
   H+ + Malonyl-acyl-carrierprotein- + Hexadecenoyl-ACP → CO2 + ACP + 3-oxo-cis-vacc-11-enoyl-[acyl-carrier protein]  (cytosol)
   Genes: scaffold2_size492260_158

68. 3-oxoacyl-[acyl-carrier-protein] reductase (n-C18:1) (rxn07993_c0), EC 1.1.1.100
   H+ + NADPH + 3-oxo-cis-vacc-11-enoyl-[acyl-carrier protein] ⇌ NADP + (R)-3-hydroxy-cis-vacc-11-enoyl-[acyl-carrier protein]  (cytosol)
   Genes: scaffold2_size492260_159

69. 3-hydroxyacyl-[acyl-carrier-protein] dehydratase (n-C18:1) (rxn07980_c0), EC 4.2.1.59
   (R)-3-hydroxy-cis-vacc-11-enoyl-[acyl-carrier protein] → H2O + trans-3-cis-11-vacceoyl-[acyl-carrier protein]  (cytosol)

70. enoyl-[acyl-carrier-protein] reductase (NADH) (n-C18:1) (rxn08398_c0), EC 1.3.1.9
   H+ + NADH + trans-3-cis-11-vacceoyl-[acyl-carrier protein] ⇌ NAD + Octadecenoyl-ACP  (cytosol)
   Genes: scaffold2_size492260_162

71. b-ketoacyl synthetase (Iso-C14:0) (rxn13667_c0), EC 2.3.1.179, 2.3.1.41
   12 H+ + 8 NADPH + 4 Malonyl-acyl-carrierprotein- + Iso-C6:0 ACP → 4 H2O + 4 CO2 + 8 NADP + 4 ACP + Iso-C14:0 ACP  (cytosol)
   Genes: scaffold2_size492260_158

72. b-ketoacyl synthetase (Iso-C15:0) (rxn13668_c0), EC 2.3.1.179, 2.3.1.41
   12 H+ + 8 NADPH + 4 Malonyl-acyl-carrierprotein- + Iso-C7:0 ACP → 4 H2O + 4 CO2 + 8 NADP + 4 ACP + iso-C15:0 ACP  (cytosol)
   Genes: scaffold2_size492260_158

73. b-ketoacyl synthetase (C15:0) (rxn13669_c0), EC 2.3.1.179, 2.3.1.41
   15 H+ + 10 NADPH + 5 Malonyl-acyl-carrierprotein- + Fatty Acid (n-C5:0 ACP) → 5 H2O + 5 CO2 + 10 NADP + 5 ACP + pentadecanoyl-ACP (n-C15:0ACP)  (cytosol)
   Genes: scaffold2_size492260_158

74. b-ketoacyl synthetase (Iso-C16:0) (rxn13671_c0), EC 2.3.1.179, 2.3.1.41
   15 H+ + 10 NADPH + 5 Malonyl-acyl-carrierprotein- + Iso-C6:0 ACP → 5 H2O + 5 CO2 + 10 NADP + 5 ACP + Iso-C16:0 ACP  (cytosol)
   Genes: scaffold2_size492260_158

75. b-ketoacyl synthetase (C17:0) (rxn13673_c0), EC 2.3.1.179, 2.3.1.41
   18 H+ + 12 NADPH + 6 Malonyl-acyl-carrierprotein- + Fatty Acid (n-C5:0 ACP) → 6 H2O + 6 CO2 + 12 NADP + 6 ACP + heptadecanoyl-ACP (n-C17:0ACP)  (cytosol)
   Genes: scaffold2_size492260_158

Genes: scaffold2_size492260_162, scaffold2_size492260_159, scaffold2_size492260_158, scaffold2_size492260_163